# Cardiolipin Biosynthesis CL(i-15:0/16:0/i-18:0/i-18:0) (SMP0316038, PW321703)

Organism: Mus musculus
Category: Metabolite Pathway / Metabolic
Propagated by homology from PW237841

## Summary
Cardiolipin (CL) is an important component of the inner mitochondrial membrane where it constitutes about 20% of the total lipid composition. It is essential for the optimal function of numerous enzymes that are involved in mitochondrial energy metabolism (Wikipedia). Cardiolipin biosynthesis occurs mainly in the mitochondria, but there also exists an alternative synthesis route for CDP-diacylglycerol that takes place in the endoplasmic reticulum. This second route may supplement this pathway. All membrane-localized enzymes are coloured dark green in the image. First, dihydroxyacetone phosphate (or glycerone phosphate) from glycolysis is used by the cytosolic enzyme glycerol-3-phosphate dehydrogenase [NAD(+)] to synthesize sn-glycerol 3-phosphate. Second, the mitochondrial outer membrane enzyme glycerol-3-phosphate acyltransferase esterifies an acyl-group to the sn-1 position of sn-glycerol 3-phosphate to form 1-acyl-sn-glycerol 3-phosphate (lysophosphatidic acid or LPA). Third, the enzyme 1-acyl-sn-glycerol-3-phosphate acyltransferase converts LPA into phosphatidic acid (PA or 1,2-diacyl-sn-glycerol 3-phosphate) by esterifying an acyl-group to the sn-2 position of the glycerol backbone. PA is then transferred to the inner mitochondrial membrane to continue cardiolipin synthesis. Fourth, magnesium-dependent phosphatidate cytidylyltransferase catalyzes the conversion of PA into CDP-diacylglycerol. Fifth, CDP-diacylglycerol--glycerol-3-phosphate 3-phosphatidyltransferase synthesizes phosphatidylglycerophosphate (PGP). Sixth, phosphatidylglycerophosphatase and protein-tyrosine phosphatase dephosphorylates PGP to form phosphatidylglycerol (PG). Last, cardiolipin synthase catalyzes the synthesis of cardiolipin by transferring a phosphatidyl group from a second CDP-diacylglycerol to PG. It requires a divalent metal cation cofactor.

## Proteins
Glycerol-3-phosphate dehydrogenase [NAD(+)], cytoplasmic (Gpd1, P13707); Glycerol-3-phosphate dehydrogenase [NAD(+)], cytoplasmic (Gpd1, Q5DTS5); 1-Acyl-sn-glycerol-3-phosphate acyltransferase epsilon (Agpat5, Q9D1E8); 1-acyl-sn-glycerol-3-phosphate acyltransferase epsilon (Agpat5, Q8CGN6); Phosphatidate cytidylyltransferase 2 (Cds2, Q99L43); Phosphatidate cytidylyltransferase 2 (Cds2, Q6NSU1); CDP-diacylglycerol--glycerol-3-phosphate 3-phosphatidyltransferase, mitochondrial (Pgs1, Q8BHF7); CDP-diacylglycerol--glycerol-3-phosphate 3-phosphatidyltransferase, mitochondrial (Pgs1, Q8R4R7); Phosphatidylglycerophosphatase and protein-tyrosine phosphatase 1 (Ptpmt1, Q66GT5); Phosphatidylglycerophosphatase and protein-tyrosine phosphatase 1 (Ptpmt1, Q9D622); Glycerol-3-phosphate acyltransferase; Cardiolipin synthase

## Genes in the diagram
Gpam, Crls1

## Metabolites
CDP-DG(i-18:0/i-18:0); Coenzyme A; Cytidine monophosphate; Cytidine triphosphate; Dihydroxyacetone phosphate; Glycerol 3-phosphate; Hydrogen Ion; Isopentadecanoyl-CoA; LysoPA(i-15:0/0:0); NAD; NADH; PA(i-15:0/16:0); PG(16:0/16:0); Phosphate; Pyrophosphate; Water

## Reactions among these elements
1. Dihydroxyacetone phosphate + NADH => Glycerol 3-phosphate + NAD; catalyst: Glycerol-3-phosphate dehydrogenase [NAD(+)], cytoplasmic (Gpd1)
2. Isopentadecanoyl-CoA + Glycerol 3-phosphate => Coenzyme A + LysoPA(i-15:0/0:0); catalyst: Glycerol-3-phosphate acyltransferase

## References
PMID 3027100, PMID 3755721, PMID 3015943, PMID 1721057, PMID 16682971, PMID 16141072